Starch and sucrose metabolism in an organism or community that the file does not name
Subsystem of PR_BR_Cellulose (itsamit/BovineGut), a genome-scale metabolic model of an organism or community that the file does not name. It holds 26 reactions and 51 genes.
The model file names no subsystems; reactions are grouped by the subsystem or pathway that their identifiers have in BiGG, VMH, KEGG or MetaCyc, so a group may be only a fragment of its pathway.

reaction | equation | compartment | EC | gene rule | PMID
cellobiose glucohydrolase | CELB + H2O → 2 beta-D-Glucose | c0br | 3.2.1.21 | fig|6666666.1104739.peg.1312 or fig|6666666.1104739.peg.1251 or fig|6666666.1104739.peg.1311 or fig|6666666.1104739.peg.1313 or fig|6666666.1104739.peg.1113 or fig|6666666.1104739.peg.1243 | -
Maltodextrin glucosidase (maltotriose) | H2O + Amylotriose ⇌ D-Glucose + Maltose | c0br | 2.4.1.8, 3.2.1.20 | fig|6666666.1104739.peg.1279 | -
Amylomaltase (maltotetraose) | Maltose + Maltotetraose ⇌ D-Glucose + Maltopentaose | c0br | 2.4.1.25, 2.4.1.8, 3.2.1.20 | fig|6666666.1104739.peg.1756 or fig|6666666.1104739.peg.962 | -
Amylomaltase (maltopentaose) | Maltose + Maltopentaose ⇌ Maltohexaose + D-Glucose | c0br | 2.4.1.25, 2.4.1.8, 3.2.1.20 | fig|6666666.1104739.peg.1756 or fig|6666666.1104739.peg.962 | -
Amylomaltase (maltotriose) | Maltose + Amylotriose ⇌ D-Glucose + Maltotetraose | c0br | 2.4.1.25, 2.4.1.8, 3.2.1.20 | fig|6666666.1104739.peg.962 or fig|6666666.1104739.peg.1756 | -
alpha,alpha-Trehalose glucohydrolase | H2O + TRHL ⇌ 2 D-Glucose | c0br | 3.2.1.28 | fig|6666666.1104739.peg.1742 | -
maltose glucohydrolase | Maltose + H2O → 2 D-Glucose | c0br | 3.2.1.20 | fig|6666666.1104739.peg.1279 or fig|6666666.1104739.peg.1558 or fig|6666666.1104739.peg.1755 or fig|6666666.1104739.peg.1557 or fig|6666666.1104739.peg.1719 | -
Maltose alpha-D-glucosylmutase | Maltose ⇌ TRHL | c0br | 5.4.99.16 | fig|6666666.1104739.peg.1757 | -
cellobiose glucohydrolase | H2O + CELB → 2 D-Glucose | c0br | 3.2.1.21, 3.2.1.74 | fig|6666666.1104739.peg.1313 or fig|6666666.1104739.peg.1113 or fig|6666666.1104739.peg.1312 or fig|6666666.1104739.peg.1311 or fig|6666666.1104739.peg.1251 | -
sucrose phosphate alpha D glucosyltransferase | Phosphate + Sucrose ⇌ D-Fructose + Glucose-1-phosphate | c0br | 2.4.1.7 | fig|6666666.1104739.peg.1863 | -
ATP alpha D glucose 1 phosphate adenylyltransferase | Glucose-1-phosphate + ATP ⇌ ADPglucose + PPi | c0br | 2.7.7.27 | (fig|6666666.1104739.peg.188) and unknown gene | -
maltose glucohydrolase | Maltose + H2O → 2 D-Glucose | c0pr | 3.2.1.20 | fig|6666666.670881.peg.270 or fig|6666666.670881.peg.1724 or fig|6666666.670881.peg.2293 or fig|6666666.670881.peg.115 or fig|6666666.670881.peg.2422 or fig|6666666.670881.peg.2971 or fig|6666666.670881.peg.2295 or fig|6666666.670881.peg.2292 | -
Amylomaltase (maltotetraose) | Maltotetraose + Maltose ⇌ Maltopentaose + D-Glucose | c0pr | 2.4.1.25, 2.4.1.8, 3.2.1.20 | fig|6666666.670881.peg.2874 or fig|6666666.670881.peg.1443 | -
D-Glucoside glucohydrolase | D-Glucoside + H2O ⇌ ROH + D-Glucose | c0pr | 3.2.1.21 | fig|6666666.670881.peg.1229 | -
Amylomaltase (maltopentaose) | Maltose + Maltopentaose ⇌ Maltohexaose + D-Glucose | c0pr | 2.4.1.25, 2.4.1.8, 3.2.1.20 | fig|6666666.670881.peg.1443 or fig|6666666.670881.peg.2874 | -
Amylomaltase (maltotriose) | Amylotriose + Maltose ⇌ D-Glucose + Maltotetraose | c0pr | 2.4.1.25, 2.4.1.8, 3.2.1.20 | fig|6666666.670881.peg.2874 or fig|6666666.670881.peg.1443 | -
Dextrin 6-alpha-D-glucanohydrolase | Starch + H2O ⇌ Amylose + D-Glucose | c0pr | 3.2.1.33 | fig|6666666.670881.peg.2795 or fig|6666666.670881.peg.2415 or fig|6666666.670881.peg.1207 or fig|6666666.670881.peg.2553 or fig|6666666.670881.peg.2801 | -
alpha,alpha-Trehalose glucohydrolase | TRHL + H2O ⇌ 2 D-Glucose | c0pr | 3.2.1.28 | fig|6666666.670881.peg.2421 | -
cellobiose glucohydrolase | CELB + H2O → 2 beta-D-Glucose | c0pr | 3.2.1.21 | fig|6666666.670881.peg.2057 or fig|6666666.670881.peg.2910 or fig|6666666.670881.peg.2853 or fig|6666666.670881.peg.2040 or fig|6666666.670881.peg.2420 or fig|6666666.670881.peg.422 or fig|6666666.670881.peg.2814 or fig|6666666.670881.peg.2709 or fig|6666666.670881.peg.2775 or fig|6666666.670881.peg.1909 or fig|6666666.670881.peg.1233 or fig|6666666.670881.peg.1229 | -
UDPglucuronate 4-epimerase | UDPglucuronate ⇌ UDPgalacturonate | c0pr | 5.1.3.6 | fig|6666666.670881.peg.1298 | -
3 phospho D glyceroyl phosphate alpha D glucose 1 phosphate 6 phosphotransferase | H+ + Glucose-1-phosphate + 1,3-Bisphospho-D-glycerate ⇌ 3-Phosphoglycerate + alpha-D-glucose-1,6-biphosphate | c0pr | 2.7.1.106 | fig|6666666.670881.peg.1269 | -
beta-D-Glucose 1-phosphate 1,6-phosphomutase | beta-D-Glucose 1-phosphate ⇌ beta-D-Glucose 6-phosphate | c0pr | 5.4.2.6 | fig|6666666.670881.peg.1883 or fig|6666666.670881.peg.1883 | -
Sucrose 6-phosphate fructohydrolase | 6-Phosphosucrose + H2O ⇌ D-glucose-6-phosphate + D-Fructose | c0pr | 3.2.1.26 | fig|6666666.670881.peg.2873 | -
CTP alpha D glucose 1 phosphate cytidylyltransferase | CTP + Glucose-1-phosphate ⇌ CDP-glucose + PPi | c0pr | 2.7.7.33 | fig|6666666.670881.peg.441 | -
cellobiose glucohydrolase | H2O + CELB → 2 D-Glucose | c0pr | 3.2.1.21, 3.2.1.74 | fig|6666666.670881.peg.2814 or fig|6666666.670881.peg.2709 or fig|6666666.670881.peg.2775 or fig|6666666.670881.peg.1909 or fig|6666666.670881.peg.1233 or fig|6666666.670881.peg.2057 or fig|6666666.670881.peg.2910 or fig|6666666.670881.peg.2853 or fig|6666666.670881.peg.2420 or fig|6666666.670881.peg.2040 or fig|6666666.670881.peg.422 or fig|6666666.670881.peg.1229 | -
GTP:alpha-D-glucose-1-phosphate guanylyltransferase | GTP + Glucose-1-phosphate ⇌ GDP-glucose + PPi | c0pr | 2.7.7.34 | fig|6666666.670881.peg.1377 | -